Mergem of Model Exported from COBRA Toolbox translated to bigg (mergem v1.1.0) (felipeg210303/GEMcompare): Lipid Metabolism
Organism: an organism or community that the file does not name
32 reactions.
The model file names no subsystems; reactions are grouped by the subsystem or pathway that their identifiers have in BiGG, VMH, KEGG or MetaCyc, so a group may be only a fragment of its pathway.

1. 11-methyl-3-oxo-dodecanoyl-ACP NADP oxidoreductase
   11-methyl-3-oxo-dodecanoyl-ACP + H+ + NADPH <=> 11-methyl-3-hydroxy-dodecanoyl-ACP + NADP+  (cytoplasm)

2. 12-methyl-3-oxo-tridecanoyl-ACP NADP oxidoreductase
   12-methyl-3-oxo-tridecanoyl-ACP + H+ + NADPH <=> 12-methyl-3-hydroxy-tridecanoyl-ACP + NADP+  (cytoplasm)

3. 4-methyl-3-oxo-pentanoyl-ACP NADP oxidoreductase
   4-methyl-3-oxo-pentanoyl-ACP + H+ + NADPH <=> 4-methyl-3-hydroxy-pentanoyl-ACP + NADP+  (cytoplasm)

4. 4-methyl-3-oxo-hexanoyl-ACP NADP oxidoreductase
   4-methyl-3-oxo-hexanoyl-ACP + H+ + NADPH <=> 4-methyl-3-hydroxy-hexanoyl-ACP + NADP+  (cytoplasm)

5. 4-methyl-3-hydroxy-hexanoyl-ACP hydro-lyase
   4-methyl-3-hydroxy-hexanoyl-ACP <=> 4-methyl-trans-hex-2-enoyl-ACP + H2O  (cytoplasm)

6. 5-methyl-3-oxo-hexanoyl-ACP NADP oxidoreductase
   5-methyl-3-oxo-hexanoyl-ACP + H+ + NADPH <=> 5-methyl-3-hydroxy-hexanoyl-ACP + NADP+  (cytoplasm)

7. 6-methyl-3-oxo-heptanoyl-ACP NADP oxidoreductase
   6-methyl-3-oxo-heptanoyl-ACP + H+ + NADPH <=> 6-methyl-3-hydroxy-heptanoyl-ACP + NADP+  (cytoplasm)

8. 8-methyl-3-oxo-decanoyl-ACP NADP oxidoreductase
   8-methyl-3-oxo-decanoyl-ACP + H+ + NADPH <=> 8-methyl-3-hydroxy-decanoyl-ACP + NADP+  (cytoplasm)

9. 8-methyl-3-hydroxy-decanoyl-ACP hydro-lyase
   8-methyl-3-hydroxy-decanoyl-ACP <=> 8-methyl-trans-dec-2-enoyl-ACP + H2O  (cytoplasm)

10. Glycerophosphodiester phosphodiesterase (Glycerophosphocholine)
   Sn-Glycero-3-phosphocholine + H2O => Choline + Glycerol 3-phosphate + H+  (cytoplasm)

11. 12-methyl-trans-tridec-2-enoyl-ACP NAD oxidoreductase A-specific
   12-methyl-trans-tridec-2-enoyl-ACP + H+ + NADPH => 12-methyl-tridecanoyl-ACP + NADP+  (cytoplasm)

12. 15-methyl-trans-hexa-dec-2-enoyl-ACP NAD oxidoreductase A-specific
   15-methyl-trans-hexa-dec-2-enoyl-ACP + H+ + NADPH => 15-methyl-hexa-decanoyl-ACP + NADP+  (cytoplasm)

13. 15-methyl-hexa-decanoyl-ACP C-acyltransferase decarboxylating
   15-methyl-hexa-decanoyl-ACP + H+ + Malonyl-[acyl-carrier protein] => 17-methyl-3-oxo-hexa-decanoyl-ACP + Acyl carrier protein + CO2  (cytoplasm)

14. 10-methyl-3-hydroxy-undecanoyl-ACP hydro-lyase
   10-methyl-3-hydroxy-undecanoyl-ACP <=> 10-methyl-trans-undec-2-enoyl-ACP + H2O  (cytoplasm)

15. 14-methyl-3-hydroxy-pentadecanoyl-ACP hydro-lyase
   14-methyl-3-hydroxy-pentadecanoyl-ACP <=> 14-methyl-trans-pentadec-2-enoyl-ACP + H2O  (cytoplasm)

16. 17-methyl-3-hydroxy-hexa-decanoyl-ACP hydro-lyase
   17-methyl-3-hydroxy-hexa-decanoyl-ACP => 17-methyl-trans-hexa-dec-2-enoyl-ACP + H2O  (cytoplasm)

17. 3-hydroxyacyl-[acyl-carrier-protein] dehydratase (n-C16:0)
   R-3-hydroxypalmitoyl-acyl-carrierprotein- => H2O + Trans-Hexadec-2-enoyl-[acyl-carrier protein]  (cytoplasm)

18. 3-hydroxyacyl-[acyl-carrier-protein] dehydratase (n-C20:0)
   3-Hydroxyveganoyl-ACP => H2O + Trans-veg-2-enoyl-ACP  (cytoplasm)

19. Enoyl-[acyl-carrier-protein] reductase (NADH) (n-C20-:0)
   H+ + NADPH + Trans-veg-2-enoyl-ACP => NADP+ + Veganoyl-ACP  (cytoplasm)

20. 3-hydroxyacyl-[acyl-carrier-protein] dehydratase (n-C8:0)
   R-3-Hydroxyoctanoyl-acyl-carrier protein => H2O + Trans-Oct-2-enoyl-[acyl-carrier protein]  (cytoplasm)

21. Trans-Octodec-2-enoyl-ACP hydro-lyase
   3-Hydroxyoctodecanoyl-ACP <=> H2O + Trans-Octodec-2-enoyl-ACP  (cytoplasm)

22. Alkaline phosphatase
   Dihydroxyacetone phosphate + H2O => Dihydroxyacetone + Phosphate  (cytoplasm)

23. 10-methyl-dodecanoyl-ACP malonyl-acyl-carrier-protein C-acyltransferase decarboxylating
   10-methyl-dodecanoyl-ACP + H+ + Malonyl-[acyl-carrier protein] => 12-methyl-3-oxo-tetra-decanoyl-ACP + Acyl carrier protein + CO2  (cytoplasm)

24. 12-methyl-3-oxo-tetra-decanoyl-ACP NADP oxidoreductase
   12-methyl-3-oxo-tetra-decanoyl-ACP + H+ + NADPH <=> 12-methyl-3-hydroxy-tetra-decanoyl-ACP + NADP+  (cytoplasm)

25. 11-methyl-dodecanoyl-ACP malonyl-acyl-carrier-protein C-acyltransferase decarboxylating
   11-methyl-dodecanoyl-ACP + H+ + Malonyl-[acyl-carrier protein] => 13-methyl-3-oxo-tetra-decanoyl-ACP + Acyl carrier protein + CO2  (cytoplasm)

26. 13-methyl-3-oxo-tetra-decanoyl-ACP NADP oxidoreductase
   13-methyl-3-oxo-tetra-decanoyl-ACP + H+ + NADPH <=> 13-methyl-3-hydroxy-tetra-decanoyl-ACP + NADP+  (cytoplasm)

27. 13-methyl-3-hydroxy-tetra-decanoyl-ACP hydro-lyase
   13-methyl-3-hydroxy-tetra-decanoyl-ACP <=> 13-methyl-trans-tetra-dec-2-enoyl-ACP + H2O  (cytoplasm)

28. 14-methyl-hexa-decanoyl-ACP C-acyltransferase decarboxylating
   14-methyl-hexa-decanoyl-ACP + H+ + Malonyl-[acyl-carrier protein] => 16-methyl-3-oxo-hexa-decanoyl-ACP + Acyl carrier protein + CO2  (cytoplasm)

29. 16-methyl-3-hydroxy-hexa-decanoyl-ACP hydro-lyase
   16-methyl-3-oxo-hexa-decanoyl-ACP + H+ + NADPH => 16-methyl-3-hydroxy-hexa-decanoyl-ACP + NADP+  (cytoplasm)

30. 14-methyl-tridecanoyl-ACP malonyl-acyl-carrier-protein C-acyltransferase
   14-methyl-pentadecanoyl-ACP + H+ + Malonyl-[acyl-carrier protein] => 16-methyl-3-oxo-pentadecanoyl-ACP + Acyl carrier protein + CO2  (cytoplasm)

31. 3-oxoacyl-[acyl-carrier-protein] synthase (n-C20:0)
   H+ + Malonyl-[acyl-carrier protein] + Octodecanoyl-ACP => 3-Oxo-veganoyl-ACP + Acyl carrier protein + CO2  (cytoplasm)

32. 12-methyl-tetra-decanoyl-ACP malonyl-acyl-carrier-protein C-acyltransferase decarboxylating
   12methedecACP c + H+ + Malonyl-[acyl-carrier protein] => 14-methyl-3-oxo-hexa-decanoyl-ACP + Acyl carrier protein + CO2  (cytoplasm)